One subsystem of Lactobacillus plantarum strain RI-189 (Tjmoutinho/Lactobacillus), a genome-scale metabolic model of Lactiplantibacillus plantarum: 20 reactions and 17 genes.
The model file names no subsystems; reactions are grouped by the subsystem or pathway that their identifiers have in BiGG, VMH, KEGG or MetaCyc, so a group may be only a fragment of its pathway.

1. Creatinine iminohydrolase, EC 3.5.4.1, 3.5.4.21
   H2O + H+ + Creatinine <-> NH3 + N-Methylhydantoin  (cytosol)
   Genes: 1590_._362_._peg_._2970

2. 1-Pyrroline-4-hydroxy-2-carboxylate aminohydrolase (decyclizing), EC 3.5.4.22
   NH3 + 2,5-Dioxopentanoate -> H2O + H+ + 1-Pyrroline-4-hydroxy-2-carboxylate  (cytosol)
   Genes: 1590_._362_._peg_._2972

3. gamma-glutamyl-gamma aminobutyric acid dehydrogenase, EC 1.2.1.-
   H2O + NADP + gamma-glutamyl-gamma-butyraldehyde -> NADPH + 2 H+ + gamma-Glutamyl-GABA  (cytosol)
   Genes: 1590_._362_._peg_._489

4. N2-Acetyl-L-ornithine:2-oxoglutarate aminotransferase, EC 2.6.1.11
   2-Oxoglutarate + N-Acetylornithine <-> L-Glutamate + 2-Acetamido-5-oxopentanoate  (cytosol)
   Genes: 1590_._362_._peg_._2874

5. ATP:L-glutamate 5-phosphotransferase, EC 2.7.2.11
   ATP + L-Glutamate <-> ADP + L-Glutamyl 5-phosphate  (cytosol)
   Genes: 1590_._362_._peg_._88

6. L-glutamate-5-semialdehyde:NADP+ 5-oxidoreductase (phosphorylating), EC 1.2.1.41
   NADPH + H+ + L-Glutamyl 5-phosphate -> NADP + Phosphate + L-Glutamate5-semialdehyde  (cytosol)
   Genes: 1590_._362_._peg_._87

7. L-glutamate 5-semialdehyde dehydratase (spontaneous)
   L-Glutamate5-semialdehyde -> H2O + H+ + 1-Pyrroline-5-carboxylate  (cytosol)

8. L-Proline:NADP+ 5-oxidoreductase, EC 1.5.1.2
   NADP + L-Proline <-> NADPH + 2 H+ + 1-Pyrroline-5-carboxylate  (cytosol)
   Genes: 1590_._362_._peg_._764

9. L-Proline:NAD+ 5-oxidoreductase, EC 1.5.1.2
   NAD + L-Proline <-> NADH + 2 H+ + 1-Pyrroline-5-carboxylate  (cytosol)
   Genes: 1590_._362_._peg_._764

10. Acetyl-CoA:L-glutamate N-acetyltransferase, EC 2.3.1.1
   Acetyl-CoA + L-Glutamate -> CoA + H+ + N-Acetyl-L-glutamate  (cytosol)
   Genes: 1590_._362_._peg_._2872

11. N2-Acetyl-L-ornithine:L-glutamate N-acetyltransferase, EC 2.3.1.35
   L-Glutamate + N-Acetylornithine <-> Ornithine + N-Acetyl-L-glutamate  (cytosol)
   Genes: 1590_._362_._peg_._2872

12. L-ornithine carboxy-lyase (putrescine-forming), EC 4.1.1.17
   Ornithine + H+ -> CO2 + Putrescine  (cytosol)
   Genes: 1590_._362_._peg_._1029

13. L-Arginine:4-aminobutanoate amidinotransferase, EC 2.1.4.1
   L-Arginine + GABA <-> Ornithine + 4-Guanidinobutanoate  (cytosol)
   Genes: 1590_._362_._peg_._1318 or 1590_._362_._peg_._667

14. Carbamoyl-phosphate:L-ornithine carbamoyltransferase, EC 2.1.3.3
   Ornithine + Carbamoylphosphate -> Phosphate + H+ + Citrulline  (cytosol)
   Genes: 1590_._362_._peg_._2875

15. ATP:N-acetyl-L-glutamate 5-phosphotransferase, EC 2.7.2.8
   ATP + N-Acetyl-L-glutamate <-> ADP + n-acetylglutamyl-phosphate  (cytosol)
   Genes: 1590_._362_._peg_._2873 or 1590_._362_._peg_._2873

16. N-acetyl-L-glutamate-5-semialdehyde:NADP+ 5-oxidoreductase (phosphrylating), EC 1.2.1.38
   NADPH + H+ + n-acetylglutamyl-phosphate -> NADP + Phosphate + 2-Acetamido-5-oxopentanoate  (cytosol)
   Genes: 1590_._362_._peg_._2871

17. 4-Guanidinobutanamide amidohydrolase, EC 3.5.1.4
   H2O + 4-Guanidinobutanamide -> NH3 + 4-Guanidinobutanoate  (cytosol)
   Genes: 1590_._362_._peg_._2464

18. carbamoyl-phosphate:N2-acetyl-L-ornithine carbamoyltransferase, EC 2.1.3.9
   Carbamoylphosphate + N-Acetylornithine -> Phosphate + H+ + N-Acetyl-L-citrulline  (cytosol)
   Genes: 1590_._362_._peg_._1319 or 1590_._362_._peg_._547

19. 4-aminobutanal:NAD+ 1-oxidoreductase, EC 1.2.1.-, 1.2.1.19, 1.2.1.3
   H2O + NAD + 4-Aminobutanal -> NADH + 2 H+ + GABA  (cytosol)
   Genes: 1590_._362_._peg_._489

20. rxn05126, EC 1.2.1.-
   H2O + NAD + gamma-glutamyl-gamma-butyraldehyde -> NADH + 2 H+ + gamma-Glutamyl-GABA  (cytosol)
   Genes: 1590_._362_._peg_._489

Subsystem: Arginine and proline metabolism